Valine, leucine, and isoleucine metabolism in Stenotrophomonas maltophilia D457
Subsystem of AGORA2 Stenotrophomonas maltophilia D457, a genome-scale metabolic model of Stenotrophomonas maltophilia D457, version 2.01. It holds 47 reactions and 39 genes.

1. (S)-2-methylbutanoyl-CoA:enzyme N6-(dihydrolipoyl)lysine S-(2-methylbutanoyl)transferase, EC 2.3.1.168
   2-methylbutanoyl-CoA(4-) + dihydrolipoamide <=> S-(2-Methylbutanoyl)-dihydrolipoamide + CoA  (cytosol)
   Genes: g.25005.CDS.4249
   MetaNetX MNXR80058

2. 3-methylbutanoyl-CoA:enzyme N6-(dihydrolipoyl)lysine, EC 2.3.1.168
   dihydrolipoamide + Isovaleryl-CoA <=> S-(2-Methylbutanoyl)-dihydrolipoamide + CoA  (cytosol)
   Genes: g.25005.CDS.4249
   MetaNetX MNXR80105

3. LPAMMBT2, EC 1.2.4.4
   2-Methyl-1-hydroxybutyl-TPP + lipoamide <=> S-(2-Methylbutanoyl)-dihydrolipoamide + Thiamine diphosphate  (cytosol)
   Genes: (g.25005.CDS.2050 or g.25005.CDS.4049) and (g.25005.CDS.2050 or g.25005.CDS.4255)
   MetaNetX MNXR80309

4. Branched-chain alpha-keto acid dehydrogenase, E1 component, beta subunit (EC 1.2.4.4)
   3-methyl-2-oxobutanoate + H+ + Thiamine diphosphate => 2-Methyl-1-hydroxypropyl-TPP + CO2  (cytosol)
   Genes: (g.25005.CDS.2050 or g.25005.CDS.4049) and (g.25005.CDS.2050 or g.25005.CDS.4255)
   MetaNetX MNXR75110

5. LPAMMPT, EC 1.2.4.4
   2-Methyl-1-hydroxypropyl-TPP + lipoamide <=> S-(2-Methylpropanoyl)-dihydrolipoamide + Thiamine diphosphate  (cytosol)
   Genes: (g.25005.CDS.4255 or g.25005.CDS.2050) and (g.25005.CDS.4049 or g.25005.CDS.2050)
   MetaNetX MNXR80306

6. 2-methylpropanoyl-coa[c]:enzyme N6-(dihydrolipoyl)lysine, EC 2.3.1.168
   dihydrolipoamide + isobutyryl-CoA(4-) <=> S-(2-Methylpropanoyl)-dihydrolipoamide + CoA  (cytosol)
   Genes: g.25005.CDS.4249
   MetaNetX MNXR79575

7. 3 methyl 2 oxopentanoate decarboxylase, EC 1.2.4.4
   3-methyl-2-oxopentanoate + H+ + Thiamine diphosphate => 2-Methyl-1-hydroxybutyl-TPP + CO2  (cytosol)
   Genes: (g.25005.CDS.2050 or g.25005.CDS.4049) and (g.25005.CDS.4255 or g.25005.CDS.2050)
   MetaNetX MNXR80308

8. 4-methyl-2-oxopentanoate decarboxylase, EC 1.2.4.4
   4-methyl-2-oxopentanoate + H+ + Thiamine diphosphate => 3-Methyl-1-hydroxybutyl-TPP + CO2  (cytosol)
   Genes: (g.25005.CDS.2050 or g.25005.CDS.4255) and (g.25005.CDS.4049 or g.25005.CDS.2050)
   MetaNetX MNXR75112

9. LPAMMBT, EC 1.2.4.4
   3-Methyl-1-hydroxybutyl-TPP + lipoamide <=> S-(3-Methylbutanoyl)-dihydrolipoamide + Thiamine diphosphate  (cytosol)
   Genes: (g.25005.CDS.4255 or g.25005.CDS.2050) and (g.25005.CDS.4049 or g.25005.CDS.2050)
   MetaNetX MNXR80307

10. (S)-2-Aceto-2-hydroxybutanoate pyruvate-lyase (carboxylating), EC 2.2.1.6
   2-Oxobutanoate + Hydroxy ethyl Thiamin diphosphate <=> (S)-2-Aceto-2-hydroxybutanoate + Thiamine diphosphate  (cytosol)
   Genes: 1163399.5.3591_6.peg or 1163399.5.3592_11.peg
   MetaNetX MNXR79679

11. (S)-2-Aceto-2-hydroxybutanoate isomerase, EC 1.1.1.86, 5.4.99.3
   (S)-2-Aceto-2-hydroxybutanoate <=> (R)-3-Hydroxy-3-methyl-2-oxopentanoate  (cytosol)
   Genes: g.25005.CDS.3535 or g.25005.CDS.3535
   MetaNetX MNXR76597

12. (R)-2,3-Dihydroxy-3-methylpentanoate:NADP+ oxidoreductase, EC 1.1.1.86
   (R)-2,3-Dihydroxy-3-methylpentanoate + NADP+ <=> (R)-3-Hydroxy-3-methyl-2-oxopentanoate + H+ + NADPH  (cytosol)
   Genes: g.25005.CDS.3535 or g.25005.CDS.3535
   MetaNetX MNXR83171

13. ketol-acid reductoisomerase (2-Acetolactate), EC 1.1.1.86
   (S)-2-Aceto-2-hydroxybutanoate + H+ + NADPH <=> (R)-2,3-Dihydroxy-3-methylpentanoate + NADP+  (cytosol)
   Genes: 1163399.5.3590.peg

14. Dihydroxy-acid dehydratase (2,3-dihydroxy-3-methylpentanoate), EC 4.2.1.9
   (R)-2,3-Dihydroxy-3-methylpentanoate => 3-methyl-2-oxopentanoate + H2O  (cytosol)
   Genes: 1163399.5.4142.peg
   MetaNetX MNXR79704

15. Isoleucine Transaminase, EC 2.6.1.42
   2-Oxoglutarate + L-isoleucine <=> 3-methyl-2-oxopentanoate + L-glutamate  (cytosol)
   Genes: 1163399.5.759_18.peg
   Rhea 24804; KEGG R02199; MetaNetX MNXR96228

16. Leucine Transaminase, EC 2.6.1.42, 2.6.1.6, 2.6.1.67
   2-Oxoglutarate + L-leucine <=> 4-methyl-2-oxopentanoate + L-glutamate  (cytosol)
   Genes: 1163399.5.759_18.peg
   Rhea 18324; KEGG R01090; MetaNetX MNXR96229

17. Valine Transaminase, EC 2.6.1.42, 2.6.1.6
   2-Oxoglutarate + L-valine <=> 3-methyl-2-oxobutanoate + L-glutamate  (cytosol)
   Genes: 1163399.5.759_18.peg
   KEGG R01214; MetaNetX MNXR96230

18. 3-methyl-2-oxobutanoate synthase, EC 2.3.3.13, 4.1.3.12
   3-Carboxy-3-hydroxy-4-methylpentanoate + CoA + H+ <=> 3-methyl-2-oxobutanoate + Acetyl-CoA + H2O  (cytosol)
   Genes: 1163399.5.3595.peg
   MetaNetX MNXR3135

19. Valine dehydrogenase (NAD+), EC 1.4.1.23
   H2O + NAD+ + L-valine <=> 3-methyl-2-oxobutanoate + H+ + NADH + Ammonium  (cytosol)
   Genes: 1163399.5.3154.peg
   MetaNetX MNXR93715

20. Valine-pyruvate aminotransferase, reversible, EC 2.6.1.66
   Pyruvate + L-valine <=> 3-methyl-2-oxobutanoate + L-alanine  (cytosol)
   Genes: 1163399.5.517.peg
   MetaNetX MNXR5342

21. pyruvatethiamin diphosphate acetaldehydetransferase, EC 2.2.1.6
   H+ + Pyruvate + Thiamine diphosphate => CO2 + Hydroxy ethyl Thiamin diphosphate  (cytosol)
   Genes: 1163399.5.peg.3591 or 1163399.5.peg.3592
   MetaNetX MNXR73600

22. 2-Acetolactate pyruvate-lyase (carboxylating), EC 2.2.1.6
   (S)-2-Acetolactate + Thiamine diphosphate <=> Hydroxy ethyl Thiamin diphosphate + Pyruvate  (cytosol)
   Genes: 1163399.5.3591_6.peg or 1163399.5.3592_11.peg
   MetaNetX MNXR70454

23. Lipoamide synthase, EC 1.2.4.1
   S-Acetyldihydrolipoamide + Thiamine diphosphate => Hydroxy ethyl Thiamin diphosphate + lipoamide  (cytosol)
   Genes: g.25005.CDS.14 or g.25005.CDS.1467
   MetaNetX MNXR79609

24. (S)-2-methylbutanoyl-coa[c]:acceptor 2,3-oxidoreductase, EC 1.3.8.1, 1.3.8.7, 1.3.99.12
   2-methylbutanoyl-CoA(4-) + FAD <=> 2-methylcrotonoyl-CoA(4-) + FADH2  (cytosol)
   Genes: g.25005.CDS.848
   MetaNetX MNXR81481

25. 3-hydroxyisobutyryl-CoA hydrolase, EC 3.1.2.4
   (S)-3-Hydroxyisobutyryl-CoA + H2O => 3-hydroxy-2-methylpropanoate + CoA + H+  (cytosol)
   Genes: g.25005.CDS.585 or g.25005.CDS.585
   MetaNetX MNXR32754

26. 3 hydroxyisobutyrate dehydrogenase, EC 1.1.1.31
   3-hydroxy-2-methylpropanoate + NAD+ => 2-methyl-3-oxopropanoate + H+ + NADH  (cytosol)
   Genes: g.25005.CDS.993 or (g.25005.CDS.1210 or g.25005.CDS.2878 or g.25005.CDS.3360) or g.25005.CDS.993
   MetaNetX MNXR2960

27. methylmalonate-semialdehyde dehydrogenase, EC 1.2.1.27
   2-methyl-3-oxopropanoate + CoA + NAD+ => CO2 + NADH + Propanoyl-CoA  (cytosol)
   Genes: g.25005.CDS.774
   MetaNetX MNXR3609

28. (S)-2-methylbutanoyl-CoA:oxygen 2,3-oxidoreductase, EC 1.3.8.1
   2 2-methylbutanoyl-CoA(4-) + O2 => 2 2-methylcrotonoyl-CoA(4-) + 2 H2O  (cytosol)
   Genes: (g.25005.CDS.3356 or g.25005.CDS.2810) or g.25005.CDS.2142
   MetaNetX MNXR79601

29. 3-Methylbutanoyl-CoA:(acceptor) 2,3-oxidoreductase, EC 1.3.8.4
   FAD + Isovaleryl-CoA <=> 3-methylbut-2-enoyl-CoA(4-) + FADH2  (cytosol)
   Genes: g.25005.CDS.344
   MetaNetX MNXR81484

30. Methylcrotonyl-CoA carboxylase, EC 6.4.1.4
   3-methylbut-2-enoyl-CoA(4-) + ATP + Bicarbonate <=> trans-3-methylglutaconyl-CoA(5-) + ADP + H+ + phosphate  (cytosol)
   Genes: g.25005.CDS.838 or (g.25005.CDS.24 and unknown gene)
   MetaNetX MNXR3438

31. (S)-3-Hydroxy-3-methylglutaryl-CoA hydro-lyase, EC 4.2.1.18
   Hydroxymethylglutaryl-CoA <=> trans-3-methylglutaconyl-CoA(5-) + H2O  (cytosol)
   Genes: g.25005.CDS.2087 or g.25005.CDS.2087
   MetaNetX MNXR3519

32. acyl-CoA dehydrogenase (Isobutiryl-CoA), EC 1.3.8.1
   2 isobutyryl-CoA(4-) + O2 => 2 2-Methylprop-2-enoyl-CoA + 2 H2O  (cytosol)
   Genes: g.25005.CDS.2142
   MetaNetX MNXR428

33. 2-Methylpropanoyl-coa[c]:(acceptor) 2,3-oxidoreductase, EC 1.3.8.1, 1.3.8.7, 1.3.99.12
   FAD + isobutyryl-CoA(4-) <=> 2-Methylprop-2-enoyl-CoA + FADH2  (cytosol)
   Genes: g.25005.CDS.848
   MetaNetX MNXR81485

34. dihydroxy-acid dehydratase (2,3-dihydroxy-3-methylbutanoate), EC 4.2.1.9
   (R)-2,3-Dihydroxy-3-methylbutanoate => 3-methyl-2-oxobutanoate + H2O  (cytosol)
   Genes: 1163399.5.4142.peg
   MetaNetX MNXR68691

35. (2R,3S)-3-methylmalate:NAD+ oxidoreductase
   D-erythro-3-Methylmalate + NAD+ => 2-Oxobutanoate + CO2 + NADH  (cytosol)
   Genes: 1163399.5.3599.peg

36. 3-isopropylmalate dehydrogenase (EC 1.1.1.85)
   3-Carboxy-2-hydroxy-4-methylpentanoate + NAD+ <=> 3-Carboxy-4-methyl-2-oxopentanoate + H+ + NADH  (cytosol)
   Genes: 1163399.5.3599.peg
   MetaNetX MNXR3132

37. 2-Oxo-4-methyl-3-carboxypentanoate decarboxylation, EC 1.1.1.85
   3-Carboxy-4-methyl-2-oxopentanoate + H+ => 4-methyl-2-oxopentanoate + CO2  (cytosol)
   MetaNetX MNXR3962

38. 3-isopropylmalate dehydratase, EC 4.2.1.33
   3-Carboxy-2-hydroxy-4-methylpentanoate <=> 2-Isopropylmaleate + H2O  (cytosol)
   Genes: 1163399.5.3597_15.peg or 1163399.5.3598_16.peg
   MetaNetX MNXR3134

39. 2-isopropylmalate hydratase, EC 4.2.1.33
   2-Isopropylmaleate + H2O <=> 3-Carboxy-3-hydroxy-4-methylpentanoate  (cytosol)
   Genes: 1163399.5.3597_15.peg or 1163399.5.3598_16.peg
   MetaNetX MNXR3133

40. ketol-acid reductoisomerase (2,3-dihydroxy-3-methylbutanoate), EC 1.1.1.86
   (R)-2,3-Dihydroxy-3-methylbutanoate + NADP+ <=> (S)-2-Acetolactate + H+ + NADPH  (cytosol)
   Genes: 1163399.5.3590.peg
   MetaNetX MNXR69294

41. (S)-2-Acetolactate isomerase, EC 5.4.99.3, 1.1.1.86
   (S)-2-Acetolactate <=> 2-Oxo-3-hydroxyisovalerate  (cytosol)
   Genes: 1163399.5.3590.peg
   MetaNetX MNXR74397

42. ketol-acid reductoisomerase (2,3-dihydroxy-3-methylbutanoate), EC 1.1.1.86
   (R)-2,3-Dihydroxy-3-methylbutanoate + NADP+ <=> 2-Oxo-3-hydroxyisovalerate + H+ + NADPH  (cytosol)
   Genes: 1163399.5.3590.peg
   MetaNetX MNXR74267

43. L-leucine:NAD+ oxidoreductase(deaminating) irreversible
   H2O + L-leucine + NAD+ => 4-methyl-2-oxopentanoate + H+ + NADH + Ammonium  (cytosol)
   Genes: 1163399.5.3154.peg

44. ile-L[c]:nad[c]+ oxidoreductase(deaminating) irreversible
   H2O + L-isoleucine + NAD+ => 3-methyl-2-oxopentanoate + H+ + NADH + Ammonium  (cytosol)
   Genes: 1163399.5.3154.peg

45. 2-Methylacetyl-CoA thiolase, EC 2.3.1.16
   2-methylacetoacetyl-CoA(4-) + CoA => Acetyl-CoA + Propanoyl-CoA  (cytosol)
   Genes: g.25005.CDS.1785 or g.25005.CDS.3216 or g.25005.CDS.452
   MetaNetX MNXR342

46. methylmalonate-semialdehyde dehydrogenase (malonic semialdehyde), EC 1.2.1.27
   CoA + 3-oxopropanoate + NAD+ => Acetyl-CoA + CO2 + NADH  (cytosol)
   Genes: g.25005.CDS.774
   MetaNetX MNXR3607

47. 3-oxoacid CoA-transferase (Succinyl-CoA: acetoacetate), EC 2.8.3.5
   Acetoacetate + Succinyl-CoA => Acetoacetyl-CoA + Succinate  (cytosol)
   Genes: g.25005.CDS.852 or g.25005.CDS.98